1196181.4 (emmamglass/PATHGENN): Xylene degradation
Organism: Listeria monocytogenes serotype 1/2a str. 04-5457
4 reactions and 3 genes.
The model file names no subsystems; reactions are grouped by the subsystem or pathway that their identifiers have in BiGG, VMH, KEGG or MetaCyc, so a group may be only a fragment of its pathway.
Identifiers like lmo:lmo2564 are KEGG genes, often of other species, which seem to stand in for this genome's matching genes.

reaction | equation | compartment | EC | gene rule | PMID
rxn03690_c: 2-Hydroxy-5-Methyl-Cis,Cis-Muconate 2-Oxo-5-Methyl-Cis-Muconate Isomerase | 2-Hydroxy-5-methyl-cis,cis-muconate ⇌ 2-Oxo-5-methyl-cis-muconate | cytosol | 5.3.2.- | lmo:lmo2564 | -
rxn03607_c: 4-Methylcatechol:oxygen 2,3-oxidoreductase(decyclizing) | 4-Methylcatechol + O2 → 2-Hydroxy-5-methyl-cis,cis-muconic semialdehyde + H+ | cytosol | 1.13.11.2 | lmn:LM5578_0721 | -
rxn02861_c: 3-Methylcatechol:oxygen 2,3-oxidoreductase(decyclizing) | 3-Methylcatechol + O2 → 2-Hydroxy-6-oxo-hept-2,4-dienoate + H+ | cytosol | 1.13.11.2 | lmn:LM5578_0721 | -
rxn09944_c: Propanal:Nad+ Oxidoreductase (Coa-Acylating) | NAD + CoA + Propanal ⇌ NADH + H+ + Propionyl-CoA | cytosol | 1.2.1.-, 1.2.1.87 | lmn:LM5578_1238 | -

Genes: lmo:lmo2564, lmn:LM5578_0721, lmn:LM5578_1238